Cardiolipin Biosynthesis CL(11:0/a-15:0/i-17:0/19:0) (SMP0186327)

Organism: Homo sapiens
Category: Metabolite Pathway / Metabolic

Description
Cardiolipin (CL) is an important component of the inner mitochondrial membrane where it constitutes about 20% of the total lipid composition. It is essential for the optimal function of numerous enzymes that are involved in mitochondrial energy metabolism (Wikipedia). Cardiolipin biosynthesis occurs mainly in the mitochondria, but there also exists an alternative synthesis route for CDP-diacylglycerol that takes place in the endoplasmic reticulum. This second route may supplement this pathway. All membrane-localized enzymes are coloured dark green in the image. First, dihydroxyacetone phosphate (or glycerone phosphate) from glycolysis is used by the cytosolic enzyme glycerol-3-phosphate dehydrogenase [NAD(+)] to synthesize sn-glycerol 3-phosphate. Second, the mitochondrial outer membrane enzyme glycerol-3-phosphate acyltransferase esterifies an acyl-group to the sn-1 position of sn-glycerol 3-phosphate to form 1-acyl-sn-glycerol 3-phosphate (lysophosphatidic acid or LPA). Third, the enzyme 1-acyl-sn-glycerol-3-phosphate acyltransferase converts LPA into phosphatidic acid (PA or 1,2-diacyl-sn-glycerol 3-phosphate) by esterifying an acyl-group to the sn-2 position of the glycerol backbone. PA is then transferred to the inner mitochondrial membrane to continue cardiolipin synthesis. Fourth, magnesium-dependent phosphatidate cytidylyltransferase catalyzes the conversion of PA into CDP-diacylglycerol. Fifth, CDP-diacylglycerol--glycerol-3-phosphate 3-phosphatidyltransferase synthesizes phosphatidylglycerophosphate (PGP). Sixth, phosphatidylglycerophosphatase and protein-tyrosine phosphatase dephosphorylates PGP to form phosphatidylglycerol (PG). Last, cardiolipin synthase catalyzes the synthesis of cardiolipin by transferring a phosphatidyl group from a second CDP-diacylglycerol to PG. It requires a divalent metal cation cofactor.

References
PMID 16678169, PMID 21173190, PMID 22409430, PMID 18238778, PMID 16460752, PMID 24549054, PMID 7772607, PMID 14702039, PMID 17974005